One subsystem of AH_model (Danielmoraisg/Master-degree), a genome-scale metabolic model of an organism or community that the file does not name: 6 reactions and 8 genes.

1. R03596 C3 (Hydrogenselenide+3NADP++3H2O<=>Selenite+3NADPH+5H+), EC 1.8.1.9
   C01528_Hydrogen selenide + 3 C00001 + 3 C00006_NADP+ ⇌ C05684_Selenite + 3 C00005_NADPH + 5 C00080_H+  (cytoplasmic)
   Genes: TRR1_KLLA0E21605g or TRXR_KLULA_KLLA0F15037g

2. R09372 C3 (2NADPH+2H++Methylselenicacid<=>2NADP++2H2O+Methaneselenol), EC 1.8.1.9
   2 C00005_NADPH + C18902_Methylselenic acid + 2 C00080_H+ ⇌ 2 C00001 + 2 C00006_NADP+ + C05703_Methaneselenol  (cytoplasmic)
   Genes: TRR1_KLLA0E21605g or TRXR_KLULA_KLLA0F15037g

3. R04941 C3 (L-Selenocystathionine+H2O=>Selenohomocysteine+NH3+Pyruvate), EC 4.4.1.8
   C00001 + C05699_L-Selenocystathionine → C05698_Selenohomocysteine + C00014 + C00022_Pyruvate  (cytoplasmic)
   Genes: STR3_KLULA_KLLA0C17028g

4. R09365 C3 (Selenohomocysteine+5-Methyltetrahydropteroyltri-L-glutamate=>L-Selenomethionine+Tetrahydropteroyltri-L-glutamate), EC 2.1.1.13, 2.1.1.14
   C04489_5-Methyltetrahydropteroyltri-L-glutamate + C05698_Selenohomocysteine → C05335_L-Selenomethionine + C04144_Tetrahydropteroyltri-L-glutamate  (cytoplasmic)
   Genes: MET6_KLULA_KLLA0E20065g

5. R04770 C3 (L-Selenomethionine+H2O=>Methaneselenol+NH3+2-Oxobutanoate), EC 4.4.1.1, 4.4.1.11
   C00001 + C05335_L-Selenomethionine → C00109_2-Oxobutanoate + C00014 + C05703_Methaneselenol  (cytoplasmic)
   Genes: CYS3_KLULA_KLLA0F07909g or CYSA_KLULA_KLLA0E21319g

6. R04773 C3 (ATP+L-Selenomethionine+tRNA(Met)=>AMP+Diphosphate+Selenomethionyl-tRNA(Met)+H+), EC 6.1.1.10
   C00002_ATP + C01647_tRNA(Met) + C05335_L-Selenomethionine → C05336_Selenomethionyl-tRNA(Met) + C00013_Diphosphate + C00020_AMP + C00080_H+  (cytoplasmic)
   Genes: MES1_KLULA_KLLA0A09647g or MSM1_KLULA_KLLA0F14971g

Subsystem: Selenocompound metabolism